Pathway: Microbial metabolism in diverse environments - Ensifer adhaerens Casida A (part 3 of 3)
KEGG pathway eah01120
Organism: Ensifer adhaerens Casida A (Prokaryotes > Bacteria > Alphaproteobacteria > Ensifer)
Projected from a reference pathway through KEGG orthologs, so not all of it need apply to this organism.

[Further reactions]
- Thiosulfate <=> Sulfite. Thiosulfate + Cyanide ion <=> Sulfite + Thiocyanate (R01931, EC 2.8.1.1). Catalysed by thiosulfate/3-mercaptopyruvate sulfurtransferase: sseA (FA04_07000).
- Parapyruvate <=> Pyruvate. Parapyruvate <=> 2 Pyruvate (R00008, EC 4.1.3.17). Catalysed by 4-hydroxy-4-methyl-2-oxoglutarate aldolase: FA04_24640.
- D-Glucose 1-phosphate <=> UDP-glucose. UTP + D-Glucose 1-phosphate <=> Diphosphate + UDP-glucose (R00289, EC 2.7.7.9). Catalysed by UTP--glucose-1-phosphate uridylyltransferase: FA04_15220, FA04_24045.
- UDP-glucose <=> UDP-glucuronate. UDP-glucose + H2O + 2 NAD+ <=> UDP-glucuronate + 2 NADH + 2 H+ (R00286, EC 1.1.1.22). Catalysed by UDPglucose 6-dehydrogenase: FA04_04035.
- 4-Carboxy-4-hydroxy-2-oxoadipate <=> Pyruvate + Oxaloacetate. 4-Carboxy-4-hydroxy-2-oxoadipate <=> Oxaloacetate + Pyruvate (R00350, EC 4.1.3.17). Catalysed by 4-hydroxy-4-methyl-2-oxoglutarate aldolase: FA04_24640.
- O-Phospho-L-serine <=> L-Serine. O-Phospho-L-serine + H2O <=> L-Serine + Orthophosphate (R00582, EC 3.1.3.3). Catalysed by phosphoserine phosphatase: FA04_10605.
- Ethanol <=> Acetaldehyde. Ethanol + NADP+ <=> Acetaldehyde + NADPH + H+ (R00746, EC 1.1.1.2). Catalysed by alcohol dehydrogenase (NADP+): FA04_14280.
- Ethanol <=> Acetaldehyde. Ethanol + NAD+ <=> Acetaldehyde + NADH + H+ (R00754, EC 1.1.1.1). Catalysed by alcohol dehydrogenase: FA04_03420; S-(hydroxymethyl)glutathione dehydrogenase / alcohol dehydrogenase: FA04_05685, FA04_27890, FA04_30325; alcohol dehydrogenase, propanol-preferring: FA04_03420, FA04_01955, FA04_07090.
- D-Fructose 1-phosphate <=> Glycerone phosphate. D-Fructose 1-phosphate <=> Glycerone phosphate + D-Glyceraldehyde (R02568, EC 4.1.2.13). Catalysed by fructose-bisphosphate aldolase, class I: FA04_14995; fructose-bisphosphate aldolase, class II: FA04_22690.
- alpha-D-Glucose <=> beta-D-Glucose (R01602, EC 5.1.3.3). Catalysed by aldose 1-epimerase: FA04_16930, FA04_32760.
- D-Glucono-1,5-lactone <=> D-Gluconic acid. D-Glucono-1,5-lactone + H2O <=> D-Gluconic acid (R01519, EC 3.1.1.17). Catalysed by gluconolactonase: FA04_29120.
- beta-D-Glucose <=> beta-D-Glucose 6-phosphate. ATP + beta-D-Glucose <=> ADP + beta-D-Glucose 6-phosphate (R01600, EC 2.7.1.2). Catalysed by glucokinase: FA04_18300.
- alpha-D-Glucose <=> alpha-D-Glucose 6-phosphate. ATP + alpha-D-Glucose <=> ADP + alpha-D-Glucose 6-phosphate (R01786, EC 2.7.1.2). Catalysed by glucokinase: FA04_18300.
- D-Glucose 1-phosphate <=> alpha-D-Glucose 6-phosphate (R00959, EC 5.4.2.2). Catalysed by phosphoglucomutase: FA04_15415.
- myo-Inositol <=> 2,4,6/3,5-Pentahydroxycyclohexanone. myo-Inositol + NAD+ <=> 2,4,6/3,5-Pentahydroxycyclohexanone + NADH + H+ (R01183, EC 1.1.1.18). Catalysed by myo-inositol 2-dehydrogenase / D-chiro-inositol 1-dehydrogenase: FA04_12640.
- 2,4,6/3,5-Pentahydroxycyclohexanone <=> 3D-3,5/4-Trihydroxycyclohexane-1,2-dione. 2,4,6/3,5-Pentahydroxycyclohexanone <=> 3D-3,5/4-Trihydroxycyclohexane-1,2-dione + H2O (R02782, EC 4.2.1.44). Catalysed by inosose dehydratase: FA04_19630, FA04_32500.
- 3D-3,5/4-Trihydroxycyclohexane-1,2-dione <=> 5-Deoxy-D-glucuronate. 3D-3,5/4-Trihydroxycyclohexane-1,2-dione + H2O <=> 5-Deoxy-D-glucuronate (R08603, EC 3.7.1.22). Catalysed by 3D-(3,5/4)-trihydroxycyclohexane-1,2-dione acylhydrolase (decyclizing): FA04_19635.
- 5-Deoxy-D-glucuronate <=> 2-Deoxy-5-keto-D-gluconic acid (R08503, EC 5.3.1.30). Catalysed by 5-deoxy-glucuronate isomerase: FA04_19625.
- 2-Deoxy-5-keto-D-gluconic acid <=> 2-Deoxy-5-keto-D-gluconic acid 6-phosphate. 2-Deoxy-5-keto-D-gluconic acid + ATP <=> 2-Deoxy-5-keto-D-gluconic acid 6-phosphate + ADP (R05661, EC 2.7.1.92). Catalysed by 5-dehydro-2-deoxygluconokinase: FA04_19640.
- Benzoyl phosphate <=> Benzoate. Benzoyl phosphate + H2O <=> Benzoate + Orthophosphate (R01421, EC 3.6.1.7). Catalysed by acylphosphatase: FA04_26425.
- Cholesterol <=> Cholest-4-en-3-one. Cholesterol + Oxygen <=> Cholest-4-en-3-one + Hydrogen peroxide (R01459, EC 1.1.3.6). Catalysed by cholesterol oxidase: FA04_31635.
- Pyridoxamine <=> Pyridoxal. Pyridoxamine + H2O + Oxygen <=> Pyridoxal + Ammonia + Hydrogen peroxide (R01710, EC 1.4.3.5). Catalysed by pyridoxamine 5'-phosphate oxidase: FA04_02635.
- Pyridoxine <=> Pyridoxal. Pyridoxine + Oxygen <=> Pyridoxal + Hydrogen peroxide (R01711, EC 1.4.3.5). Catalysed by pyridoxamine 5'-phosphate oxidase: FA04_02635.
- L-Homoserine <=> O-Phospho-L-homoserine. ATP + L-Homoserine <=> ADP + O-Phospho-L-homoserine (R01771, EC 2.7.1.39). Catalysed by homoserine kinase type II: FA04_02735.
- O-Phospho-L-homoserine <=> L-Threonine. O-Phospho-L-homoserine + H2O <=> L-Threonine + Orthophosphate (R01466, EC 4.2.3.1). Catalysed by threonine synthase: FA04_02775.
- L-Threonine <=> Glycine. L-Threonine <=> Glycine + Acetaldehyde (R00751, EC 4.1.2.48). Catalysed by threonine aldolase: FA04_15245.
- L-Homoserine <=> L-Aspartate 4-semialdehyde. L-Homoserine + NAD+ <=> L-Aspartate 4-semialdehyde + NADH + H+ (R01773, EC 1.1.1.3). Catalysed by homoserine dehydrogenase: FA04_06625.
- L-Homoserine <=> L-Aspartate 4-semialdehyde. L-Homoserine + NADP+ <=> L-Aspartate 4-semialdehyde + NADPH + H+ (R01775, EC 1.1.1.3). Catalysed by homoserine dehydrogenase: FA04_06625.
- L-Homoserine <=> O-Succinyl-L-homoserine. Succinyl-CoA + L-Homoserine <=> CoA + O-Succinyl-L-homoserine (R01777, EC 2.3.1.46). Catalysed by homoserine O-succinyltransferase/O-acetyltransferase: FA04_16920.
- L-Rhamnose <=> L-Rhamnulose (R02437, EC 5.3.1.14). Catalysed by L-rhamnose isomerase / sugar isomerase: FA04_01210.
- (S)-Lactaldehyde <=> (S)-Lactate. (S)-Lactaldehyde + NAD+ + H2O <=> (S)-Lactate + NADH + H+ (R01446, EC 1.2.1.22). Catalysed by lactaldehyde dehydrogenase / glycolaldehyde dehydrogenase: FA04_20705.
- 2,4-Diketo-3-deoxy-L-fuconate <=> (S)-Lactate. 2,4-Diketo-3-deoxy-L-fuconate + H2O <=> (S)-Lactate + Pyruvate (R10691, EC 3.7.1.26). Catalysed by 2,4-didehydro-3-deoxy-L-rhamnonate hydrolase: FA04_27190, FA04_31970.
- epsilon-Caprolactone <=> 6-Hydroxyhexanoic acid. epsilon-Caprolactone + H2O <=> 6-Hydroxyhexanoic acid (R03751, EC 3.1.1.17). Catalysed by gluconolactonase: FA04_29120.
- 4-Hydroxyphenylacetate <=> 3,4-Dihydroxyphenylacetate. 4-Hydroxyphenylacetate + Oxygen + NADH + H+ <=> 3,4-Dihydroxyphenylacetate + NAD+ + H2O (R02698, EC 1.14.14.9). Catalysed by 4-hydroxyphenylacetate 3-monooxygenase: FA04_27315.
- N-Succinyl-LL-2,6-diaminoheptanedioate <=> LL-2,6-Diaminoheptanedioate. N-Succinyl-LL-2,6-diaminoheptanedioate + H2O <=> Succinate + LL-2,6-Diaminoheptanedioate (R02734, EC 3.5.1.18). Catalysed by succinyl-diaminopimelate desuccinylase: FA04_00310.
- LL-2,6-Diaminoheptanedioate <=> meso-2,6-Diaminoheptanedioate (R02735, EC 5.1.1.7). Catalysed by diaminopimelate epimerase: FA04_17080.
- meso-2,6-Diaminoheptanedioate <=> L-Lysine. meso-2,6-Diaminoheptanedioate <=> L-Lysine + CO2 (R00451, EC 4.1.1.20). Catalysed by diaminopimelate decarboxylase: FA04_14085.
- L-Fuculose 1-phosphate <=> (S)-Lactaldehyde + Glycerone phosphate. L-Fuculose 1-phosphate <=> Glycerone phosphate + (S)-Lactaldehyde (R02262, EC 4.1.2.17). Catalysed by L-fuculose-phosphate aldolase: FA04_21415.
- 2-Carboxy-2,5-dihydro-5-oxofuran-2-acetate <=> 3-Carboxy-cis,cis-muconate (R03307, EC 5.5.1.2). Catalysed by 3-carboxy-cis,cis-muconate cycloisomerase: FA04_25505.
- 2-Carboxy-2,5-dihydro-5-oxofuran-2-acetate <=> 2-Oxo-2,3-dihydrofuran-5-acetate. 2-Carboxy-2,5-dihydro-5-oxofuran-2-acetate <=> 2-Oxo-2,3-dihydrofuran-5-acetate + CO2 (R03470, EC 4.1.1.44). Catalysed by 4-carboxymuconolactone decarboxylase: FA04_23295, FA04_25520, FA04_30160.
- 3-Hydroxy-3-(4-methylpent-3-en-1-yl)glutaryl-CoA <=> 7-Methyl-3-oxo-6-octenoyl-CoA. 3-Hydroxy-3-(4-methylpent-3-en-1-yl)glutaryl-CoA <=> 7-Methyl-3-oxo-6-octenoyl-CoA + Acetate (R08090, EC 4.1.3.4). Catalysed by hydroxymethylglutaryl-CoA lyase: FA04_21465.
- (2E)-5-Methylhexa-2,4-dienoyl-CoA <=> 3-Hydroxy-5-methylhex-4-enoyl-CoA. (2E)-5-Methylhexa-2,4-dienoyl-CoA + H2O <=> 3-Hydroxy-5-methylhex-4-enoyl-CoA (R08093, EC 4.2.1.17). Catalysed by enoyl-CoA hydratase: FA04_19735; 3-hydroxyacyl-CoA dehydrogenase / enoyl-CoA hydratase / 3-hydroxybutyryl-CoA epimerase: FA04_00835.
- 3-Hydroxy-5-methylhex-4-enoyl-CoA <=> 5-Methyl-3-oxo-4-hexenoyl-CoA. 3-Hydroxy-5-methylhex-4-enoyl-CoA + NAD+ <=> 5-Methyl-3-oxo-4-hexenoyl-CoA + NADH + H+ (R08094, EC 1.1.1.35). Catalysed by 3-hydroxyacyl-CoA dehydrogenase / enoyl-CoA hydratase / 3-hydroxybutyryl-CoA epimerase: FA04_00835.
- 2-Aminoethylphosphonate <=> Phosphonoacetaldehyde. 2-Aminoethylphosphonate + Pyruvate <=> Phosphonoacetaldehyde + L-Alanine (R04152, EC 2.6.1.37). Catalysed by 2-aminoethylphosphonate-pyruvate transaminase: FA04_31240.
- O-Phospho-L-serine <=> 3-Phosphonooxypyruvate. O-Phospho-L-serine + 2-Oxoglutarate <=> 3-Phosphonooxypyruvate + L-Glutamate (R04173, EC 2.6.1.52). Catalysed by phosphoserine aminotransferase: FA04_14480.
- 2,3,4,5-Tetrahydrodipicolinate <=> (2S,4S)-4-Hydroxy-2,3,4,5-tetrahydrodipicolinate. 2,3,4,5-Tetrahydrodipicolinate + NAD+ + H2O <=> (2S,4S)-4-Hydroxy-2,3,4,5-tetrahydrodipicolinate + NADH + H+ (R04198, EC 1.17.1.8). Catalysed by 4-hydroxy-tetrahydrodipicolinate reductase: FA04_18310.
- 2,3,4,5-Tetrahydrodipicolinate <=> (2S,4S)-4-Hydroxy-2,3,4,5-tetrahydrodipicolinate. 2,3,4,5-Tetrahydrodipicolinate + NADP+ + H2O <=> (2S,4S)-4-Hydroxy-2,3,4,5-tetrahydrodipicolinate + NADPH + H+ (R04199, EC 1.17.1.8). Catalysed by 4-hydroxy-tetrahydrodipicolinate reductase: FA04_18310.
- 3-Chloro-cis,cis-muconate <=> Protoanemonin. 3-Chloro-cis,cis-muconate <=> Protoanemonin + Hydrochloric acid + CO2 (R05390, EC 5.5.1.1). Catalysed by muconate cycloisomerase: FA04_27060.
- 2,3,4,5-Tetrahydrodipicolinate <=> N-Succinyl-2-L-amino-6-oxoheptanedioate. Succinyl-CoA + 2,3,4,5-Tetrahydrodipicolinate + H2O <=> CoA + N-Succinyl-2-L-amino-6-oxoheptanedioate (R04365, EC 2.3.1.117). Catalysed by 2,3,4,5-tetrahydropyridine-2,6-dicarboxylate N-succinyltransferase: FA04_00345.
- N-Succinyl-LL-2,6-diaminoheptanedioate <=> N-Succinyl-2-L-amino-6-oxoheptanedioate. N-Succinyl-LL-2,6-diaminoheptanedioate + 2-Oxoglutarate <=> N-Succinyl-2-L-amino-6-oxoheptanedioate + L-Glutamate (R04475, EC 2.6.1.17). Catalysed by acetylornithine/N-succinyldiaminopimelate aminotransferase: FA04_00745.
- 3-Sulfocatechol <=> 2-Hydroxymuconate. 3-Sulfocatechol + Oxygen + H2O <=> 2-Hydroxymuconate + Sulfite (R07795, EC 1.13.11.2). Catalysed by catechol 2,3-dioxygenase: FA04_03590.
- 1,2-Dichloroethane <=> 2-Chloroethanol. 1,2-Dichloroethane + H2O <=> 2-Chloroethanol + Hydrochloric acid (R05284, EC 3.8.1.5). Catalysed by haloalkane dehalogenase: FA04_14845.
- Chloroacetaldehyde <=> Chloroacetic acid. Chloroacetaldehyde + NAD+ + H2O <=> Chloroacetic acid + NADH + H+ (R05286, EC 1.2.1.3). Catalysed by aldehyde dehydrogenase (NAD+): FA04_13330, FA04_19940, FA04_22305, FA04_26220, FA04_27135.
- Chloroacetic acid <=> Glycolate. Chloroacetic acid + H2O <=> Glycolate + Hydrochloric acid (R05287, EC 3.8.1.2, 3.8.1.3). Catalysed by 2-haloacid dehalogenase: FA04_03405; haloacetate dehalogenase: FA04_33885.
- 4-Methylmuconolactone <=> 3-Methyl-cis,cis-hexadienedioate (R05300, EC 5.5.1.1). Catalysed by muconate cycloisomerase: FA04_27060.
- trans-1,3-Dichloropropene <=> trans-3-Chloro-2-propene-1-ol. trans-1,3-Dichloropropene + H2O <=> trans-3-Chloro-2-propene-1-ol + Hydrochloric acid (R05367, EC 3.8.1.5). Catalysed by haloalkane dehalogenase: FA04_14845.
- trans-3-Chloro-2-propene-1-ol <=> trans-3-Chloroallyl aldehyde. trans-3-Chloro-2-propene-1-ol + NAD+ <=> trans-3-Chloroallyl aldehyde + NADH + H+ (R05233, EC 1.1.1.1). Catalysed by alcohol dehydrogenase: FA04_03420; S-(hydroxymethyl)glutathione dehydrogenase / alcohol dehydrogenase: FA04_05685, FA04_27890, FA04_30325; alcohol dehydrogenase, propanol-preferring: FA04_03420, FA04_01955, FA04_07090.
- trans-3-Chloroallyl aldehyde <=> trans-3-Chloroacrylic acid. trans-3-Chloroallyl aldehyde + H2O <=> trans-3-Chloroacrylic acid + 2 H+ (R05237, EC 1.2.1.3). Catalysed by aldehyde dehydrogenase (NAD+): FA04_13330, FA04_19940, FA04_22305, FA04_26220, FA04_27135.
- cis-1,3-Dichloropropene <=> cis-3-Chloro-2-propene-1-ol. cis-1,3-Dichloropropene + H2O <=> cis-3-Chloro-2-propene-1-ol + Hydrochloric acid (R05368, EC 3.8.1.5). Catalysed by haloalkane dehalogenase: FA04_14845.
- cis-3-Chloro-2-propene-1-ol <=> cis-3-Chloroallyl aldehyde. cis-3-Chloro-2-propene-1-ol + NAD+ <=> cis-3-Chloroallyl aldehyde + NADH + H+ (R05234, EC 1.1.1.1). Catalysed by alcohol dehydrogenase: FA04_03420; S-(hydroxymethyl)glutathione dehydrogenase / alcohol dehydrogenase: FA04_05685, FA04_27890, FA04_30325; alcohol dehydrogenase, propanol-preferring: FA04_03420, FA04_01955, FA04_07090.
- cis-3-Chloroallyl aldehyde <=> cis-3-Chloroacrylic acid. cis-3-Chloroallyl aldehyde + H2O <=> cis-3-Chloroacrylic acid + 2 H+ (R05238, EC 1.2.1.3). Catalysed by aldehyde dehydrogenase (NAD+): FA04_13330, FA04_19940, FA04_22305, FA04_26220, FA04_27135.
- 1,3,4,6-Tetrachloro-1,4-cyclohexadiene <=> 2,4,5-Trichloro-2,5-cyclohexadiene-1-ol. 1,3,4,6-Tetrachloro-1,4-cyclohexadiene + H2O <=> 2,4,5-Trichloro-2,5-cyclohexadiene-1-ol + Hydrochloric acid (R05369, EC 3.8.1.5). Catalysed by haloalkane dehalogenase: FA04_14845.
- 2,4,5-Trichloro-2,5-cyclohexadiene-1-ol <=> 2,5-Dichloro-2,5-cyclohexadiene-1,4-diol. 2,4,5-Trichloro-2,5-cyclohexadiene-1-ol + H2O <=> 2,5-Dichloro-2,5-cyclohexadiene-1,4-diol + Hydrochloric acid (R05370, EC 3.8.1.5). Catalysed by haloalkane dehalogenase: FA04_14845.
- 3-Vinylcatechol <=> 2-Hydroxy-6-oxoocta-2,4,7-trienoate. 3-Vinylcatechol + Oxygen <=> 2-Hydroxy-6-oxoocta-2,4,7-trienoate (R05404, EC 1.13.11.2). Catalysed by catechol 2,3-dioxygenase: FA04_03590.
- Phenylpropanoate <=> cis-3-(Carboxy-ethyl)-3,5-cyclo-hexadiene-1,2-diol. Phenylpropanoate + Oxygen + NADH + H+ <=> cis-3-(Carboxy-ethyl)-3,5-cyclo-hexadiene-1,2-diol + NAD+ (R06782, EC 1.14.12.19). Catalysed by 3-phenylpropionate/trans-cinnamate dioxygenase ferredoxin reductase component: FA04_02090, FA04_24355, FA04_27075; 3-phenylpropionate/trans-cinnamate dioxygenase ferredoxin component: FA04_24360, FA04_27085.
- 4-Chlorocatechol <=> 3-Chloro-cis,cis-muconate. 4-Chlorocatechol + Oxygen <=> 3-Chloro-cis,cis-muconate (R04258, EC 1.13.11.1). Catalysed by catechol 1,2-dioxygenase: FA04_20350, FA04_27050.
- 4-Chlorocatechol <=> 5-Chloro-2-hydroxymuconic semialdehyde. 4-Chlorocatechol + Oxygen <=> 5-Chloro-2-hydroxymuconic semialdehyde (R05406, EC 1.13.11.2). Catalysed by catechol 2,3-dioxygenase: FA04_03590.
- Lactoyl-CoA <=> (S)-Lactate. Lactoyl-CoA + Acetate <=> (S)-Lactate + Acetyl-CoA (R05508, EC 2.8.3.1). Catalysed by propionate CoA-transferase: FA04_17515, FA04_28890.
- Biuret <=> Urea-1-carboxylate. Biuret + H2O <=> Urea-1-carboxylate + Ammonia (R05563, EC 3.5.1.84). Catalysed by biuret amidohydrolase: FA04_11595.
- D-Mannonate <=> 2-Dehydro-3-deoxy-D-gluconate. D-Mannonate <=> 2-Dehydro-3-deoxy-D-gluconate + H2O (R05606, EC 4.2.1.8). Catalysed by mannonate dehydratase: FA04_27205, FA04_27235.
- 1-Hydroxymethylnaphthalene <=> 1-Naphthaldehyde. 1-Hydroxymethylnaphthalene + NAD+ <=> 1-Naphthaldehyde + NADH + H+ (R06917, EC 1.1.1.1). Catalysed by alcohol dehydrogenase: FA04_03420; S-(hydroxymethyl)glutathione dehydrogenase / alcohol dehydrogenase: FA04_05685, FA04_27890, FA04_30325; alcohol dehydrogenase, propanol-preferring: FA04_03420, FA04_01955, FA04_07090.
- (2-Naphthyl)methanol <=> 2-Naphthaldehyde. (2-Naphthyl)methanol + NAD+ <=> 2-Naphthaldehyde + NADH + H+ (R06927, EC 1.1.1.1). Catalysed by alcohol dehydrogenase: FA04_03420; S-(hydroxymethyl)glutathione dehydrogenase / alcohol dehydrogenase: FA04_05685, FA04_27890, FA04_30325; alcohol dehydrogenase, propanol-preferring: FA04_03420, FA04_01955, FA04_07090.
- Phenylacetonitrile <=> 2-Phenylacetamide. Phenylacetonitrile + H2O <=> 2-Phenylacetamide (R07854, EC 4.2.1.84). Catalysed by nitrile hydratase subunit beta: FA04_10460.
- 2-Phenylacetamide <=> Phenylacetic acid. 2-Phenylacetamide + H2O <=> Phenylacetic acid + Ammonia (R02540, EC 3.5.1.4). Catalysed by amidase: FA04_25755, FA04_27675, FA04_32260.
- beta-1,2,3,4,5,6-Hexachlorocyclohexane <=> beta-2,3,4,5,6-Pentachlorocyclohexanol. beta-1,2,3,4,5,6-Hexachlorocyclohexane + H2O <=> beta-2,3,4,5,6-Pentachlorocyclohexanol + Hydrochloric acid (R07669, EC 3.8.1.5). Catalysed by haloalkane dehalogenase: FA04_14845.
- beta-2,3,4,5,6-Pentachlorocyclohexanol <=> beta-2,3,5,6-Tetrachloro-1,4-cyclohexanediol. beta-2,3,4,5,6-Pentachlorocyclohexanol + H2O <=> beta-2,3,5,6-Tetrachloro-1,4-cyclohexanediol + Hydrochloric acid (R07670, EC 3.8.1.5). Catalysed by haloalkane dehalogenase: FA04_14845.
- Bromoxynil <=> 3,5-Dibromo-4-hydroxybenzamide. Bromoxynil + H2O <=> 3,5-Dibromo-4-hydroxybenzamide (R07780, EC 4.2.1.84). Catalysed by nitrile hydratase subunit beta: FA04_10460.
- Benzonitrile <=> Benzamide. Benzonitrile + H2O <=> Benzamide (R05596, EC 4.2.1.84). Catalysed by nitrile hydratase subunit beta: FA04_10460.
- Benzamide <=> Benzoate. Benzamide + H2O <=> Benzoate + Ammonia (R05590, EC 3.5.1.4). Catalysed by amidase: FA04_25755, FA04_27675, FA04_32260.
- Trinitrotoluene <=> 4-Hydroxylamino-2,6-dinitrotoluene. Trinitrotoluene + 2 NADPH + 2 H+ <=> 4-Hydroxylamino-2,6-dinitrotoluene + 2 NADP+ + H2O (R08014, EC 1.-.-.-). Catalysed by N-ethylmaleimide reductase: FA04_07170, FA04_26505.
- Trinitrotoluene <=> 4-Hydroxylamino-2,6-dinitrotoluene. Trinitrotoluene + 2 NADH + 2 H+ <=> 4-Hydroxylamino-2,6-dinitrotoluene + 2 NAD+ + H2O (R08017, EC 1.-.-.-). Catalysed by N-ethylmaleimide reductase: FA04_07170, FA04_26505.
- Trinitrotoluene <=> 2-Hydroxylamino-4,6-dinitrotoluene. Trinitrotoluene + 2 NADH + 2 H+ <=> 2-Hydroxylamino-4,6-dinitrotoluene + 2 NAD+ + H2O (R08042, EC 1.-.-.-). Catalysed by N-ethylmaleimide reductase: FA04_07170, FA04_26505.
- 2-Fluorobenzoate <=> 2-Fluorocyclohexadiene-cis,cis-1,2-diol-1-carboxylate. 2-Fluorobenzoate + NADH + H+ + Oxygen <=> 2-Fluorocyclohexadiene-cis,cis-1,2-diol-1-carboxylate + NAD+ (R08100, EC 1.14.12.10). Catalysed by benzoate/toluate 1,2-dioxygenase subunit alpha: FA04_27045; benzoate/toluate 1,2-dioxygenase subunit beta: FA04_27040; benzoate/toluate 1,2-dioxygenase reductase component: FA04_27035.
- 2-Fluorobenzoate <=> 6-Fluorocyclohexadiene-cis,cis-1,2-diol-1-carboxylate. 2-Fluorobenzoate + NADH + H+ + Oxygen <=> 6-Fluorocyclohexadiene-cis,cis-1,2-diol-1-carboxylate + NAD+ (R08101, EC 1.14.12.10). Catalysed by benzoate/toluate 1,2-dioxygenase subunit alpha: FA04_27045; benzoate/toluate 1,2-dioxygenase subunit beta: FA04_27040; benzoate/toluate 1,2-dioxygenase reductase component: FA04_27035.
- 3-Fluorocatechol <=> 2-Fluoro-cis,cis-muconate. 3-Fluorocatechol + Oxygen <=> 2-Fluoro-cis,cis-muconate (R08114, EC 1.13.11.1). Catalysed by catechol 1,2-dioxygenase: FA04_20350, FA04_27050.
- 4-Fluorocatechol <=> 3-Fluoro-cis,cis-muconate. 4-Fluorocatechol + Oxygen <=> 3-Fluoro-cis,cis-muconate (R08115, EC 1.13.11.1). Catalysed by catechol 1,2-dioxygenase: FA04_20350, FA04_27050.
- 3-Fluoro-cis,cis-muconate <=> 4-Fluoromuconolactone (R08116, EC 5.5.1.1). Catalysed by muconate cycloisomerase: FA04_27060.
- 3-Fluorobenzoate <=> 3-Fluorocyclohexadiene-cis,cis-1,2-diol-1-carboxylate. 3-Fluorobenzoate + NADH + Oxygen + H+ <=> 3-Fluorocyclohexadiene-cis,cis-1,2-diol-1-carboxylate + NAD+ (R08108, EC 1.14.12.10). Catalysed by benzoate/toluate 1,2-dioxygenase subunit alpha: FA04_27045; benzoate/toluate 1,2-dioxygenase subunit beta: FA04_27040; benzoate/toluate 1,2-dioxygenase reductase component: FA04_27035.
- 3-Fluorocyclohexadiene-cis,cis-1,2-diol-1-carboxylate <=> 3-Fluorocatechol. 3-Fluorocyclohexadiene-cis,cis-1,2-diol-1-carboxylate + NAD+ <=> 3-Fluorocatechol + NADH + CO2 + H+ (R08111, EC 1.3.1.25). Catalysed by dihydroxycyclohexadiene carboxylate dehydrogenase: benD.
- 3-Fluorobenzoate <=> 5-Fluorocyclohexadiene-cis,cis-1,2-diol-1-carboxylate. 3-Fluorobenzoate + NADH + H+ + Oxygen <=> 5-Fluorocyclohexadiene-cis,cis-1,2-diol-1-carboxylate + NAD+ (R08109, EC 1.14.12.10). Catalysed by benzoate/toluate 1,2-dioxygenase subunit alpha: FA04_27045; benzoate/toluate 1,2-dioxygenase subunit beta: FA04_27040; benzoate/toluate 1,2-dioxygenase reductase component: FA04_27035.
- 5-Fluorocyclohexadiene-cis,cis-1,2-diol-1-carboxylate <=> 4-Fluorocatechol. 5-Fluorocyclohexadiene-cis,cis-1,2-diol-1-carboxylate + NAD+ <=> 4-Fluorocatechol + NADH + CO2 + H+ (R08112, EC 1.3.1.25). Catalysed by dihydroxycyclohexadiene carboxylate dehydrogenase: benD.
- 4-Fluorobenzoate <=> 4-Fluorocyclohexadiene-cis,cis-1,2-diol-1-carboxylate. 4-Fluorobenzoate + NADH + H+ + Oxygen <=> 4-Fluorocyclohexadiene-cis,cis-1,2-diol-1-carboxylate + NAD+ (R08110, EC 1.14.12.10). Catalysed by benzoate/toluate 1,2-dioxygenase subunit alpha: FA04_27045; benzoate/toluate 1,2-dioxygenase subunit beta: FA04_27040; benzoate/toluate 1,2-dioxygenase reductase component: FA04_27035.
- 4-Fluorocyclohexadiene-cis,cis-1,2-diol-1-carboxylate <=> 4-Fluorocatechol. 4-Fluorocyclohexadiene-cis,cis-1,2-diol-1-carboxylate + NAD+ <=> 4-Fluorocatechol + NADH + CO2 + H+ (R08113, EC 1.3.1.25). Catalysed by dihydroxycyclohexadiene carboxylate dehydrogenase: benD.
- L-Fucose <=> L-Fucono-1,5-lactone. L-Fucose + NAD+ <=> L-Fucono-1,5-lactone + NADH + H+ (R08926, EC 1.1.1.122). Catalysed by D-threo-aldose 1-dehydrogenase: FA04_09670, FA04_17815, FA04_28905.
- L-Fuconate <=> 2-Dehydro-3-deoxy-L-fuconate. L-Fuconate <=> 2-Dehydro-3-deoxy-L-fuconate + H2O (R03688, EC 4.2.1.68). Catalysed by L-fuconate dehydratase: FA04_31965.
- 2-Dehydro-3-deoxy-L-fuconate <=> 2,4-Diketo-3-deoxy-L-fuconate. 2-Dehydro-3-deoxy-L-fuconate + NAD+ <=> 2,4-Diketo-3-deoxy-L-fuconate + NADH + H+ (R10690, EC 1.1.1.434). Catalysed by 2-dehydro-3-deoxy-L-fuconate 4-dehydrogenase: FA04_27185, FA04_31975.
- Tetrachlorocatechol <=> Tetrachloro-cis,cis-muconate. Tetrachlorocatechol + Oxygen <=> Tetrachloro-cis,cis-muconate (R09134, EC 1.13.11.1). Catalysed by catechol 1,2-dioxygenase: FA04_20350, FA04_27050.
- 1D-chiro-Inositol <=> 1-Keto-D-chiro-inositol. 1D-chiro-Inositol + NAD+ <=> 1-Keto-D-chiro-inositol + NADH + H+ (R09951, EC 1.1.1.369). Catalysed by myo-inositol 2-dehydrogenase / D-chiro-inositol 1-dehydrogenase: FA04_12640.
- 1-Keto-D-chiro-inositol <=> 2,4,6/3,5-Pentahydroxycyclohexanone (R09952, EC 5.3.99.11). Catalysed by 2-keto-myo-inositol isomerase: FA04_24380.
- Methanesulfonic acid <=> Sulfite. Methanesulfonic acid + Reduced FMN + Oxygen <=> FMN + Sulfite + H2O + Formaldehyde (R10206, EC 1.14.14.34, 1.14.14.5). Catalysed by alkanesulfonate monooxygenase: FA04_23060, FA04_29490.

[Other genes on the map]
- FA04_30510: 5-dehydro-4-deoxy-D-glucuronate isomerase [K01815; EC 5.3.1.17]
- FA04_31220: 5-dehydro-4-deoxy-D-glucuronate isomerase [K01815; EC 5.3.1.17]
- FA04_00520: transporter [K02431; EC 5.1.3.29]
- FA04_22310: fucose-binding protein [K02431; EC 5.1.3.29]
- FA04_26675: fucose-binding protein [K02431; EC 5.1.3.29]
- FA04_07845: 2Fe-2S ferredoxin [K04755]
- FA04_22110: (2Fe-2S)-binding protein [K04755]
- FA04_30485: cupin [K26933; EC 4.2.99.25]

[Modules complete in this genome]
- Pentose phosphate pathway (Pentose phosphate cycle) (M00004)
- Pentose phosphate pathway, oxidative phase, glucose-6P => ribulose-5P (M00006)
- Pentose phosphate pathway, non-oxidative phase, fructose-6P => ribose-5P (M00007)
- Entner-Doudoroff pathway, glucose-6P => glyceraldehyde-3P + pyruvate (M00008)
- Denitrification, nitrate => nitrogen (M00529)
- Assimilatory nitrate reduction, nitrate => ammonia (M00531)
- Benzoate degradation, benzoate => catechol / methylbenzoate => methylcatechol (M00551)
- Catechol ortho-cleavage, catechol => 3-oxoadipate (M00568)
- Phosphate acetyltransferase-acetate kinase pathway, acetyl-CoA => acetate (M00579)
- CAM (Crassulacean acid metabolism), light (M00169)
- Ectoine degradation, ectoine => aspartate (M00919)

[Related pathways]
- Glycolysis / Gluconeogenesis; Citrate cycle (TCA cycle); Pentose phosphate pathway; Fructose and mannose metabolism; Ascorbate and aldarate metabolism; Purine metabolism; Glycine, serine and threonine metabolism; Lysine biosynthesis; Lysine degradation; Tyrosine metabolism; Phenylalanine metabolism; Chlorocyclohexane and chlorobenzene degradation; Benzoate degradation; Fluorobenzoate degradation; Phosphonate and phosphinate metabolism; Inositol phosphate metabolism; Pyruvate metabolism; Xylene degradation; Toluene degradation; Chloroalkane and chloroalkene degradation; Naphthalene degradation; Aminobenzoate degradation; Glyoxylate and dicarboxylate metabolism; Nitrotoluene degradation; Styrene degradation; Methane metabolism; Vitamin B6 metabolism; Nicotinate and nicotinamide metabolism; Atrazine degradation; Pinene, camphor and geraniol degradation; Nitrogen metabolism; Sulfur metabolism; Caprolactam degradation
